Cardiolipin Biosynthesis CL(10:0/12:0/i-14:0/a-15:0) (SMP0176826, PW178518)

Organism: Homo sapiens
Category: Metabolic

Summary
Cardiolipin (CL) is an important component of the inner mitochondrial membrane where it constitutes about 20% of the total lipid composition. It is essential for the optimal function of numerous enzymes that are involved in mitochondrial energy metabolism (Wikipedia). Cardiolipin biosynthesis occurs mainly in the mitochondria, but there also exists an alternative synthesis route for CDP-diacylglycerol that takes place in the endoplasmic reticulum. This second route may supplement this pathway. All membrane-localized enzymes are coloured dark green in the image. First, dihydroxyacetone phosphate (or glycerone phosphate) from glycolysis is used by the cytosolic enzyme glycerol-3-phosphate dehydrogenase [NAD(+)] to synthesize sn-glycerol 3-phosphate. Second, the mitochondrial outer membrane enzyme glycerol-3-phosphate acyltransferase esterifies an acyl-group to the sn-1 position of sn-glycerol 3-phosphate to form 1-acyl-sn-glycerol 3-phosphate (lysophosphatidic acid or LPA). Third, the enzyme 1-acyl-sn-glycerol-3-phosphate acyltransferase converts LPA into phosphatidic acid (PA or 1,2-diacyl-sn-glycerol 3-phosphate) by esterifying an acyl-group to the sn-2 position of the glycerol backbone. PA is then transferred to the inner mitochondrial membrane to continue cardiolipin synthesis. Fourth, magnesium-dependent phosphatidate cytidylyltransferase catalyzes the conversion of PA into CDP-diacylglycerol. Fifth, CDP-diacylglycerol--glycerol-3-phosphate 3-phosphatidyltransferase synthesizes phosphatidylglycerophosphate (PGP). Sixth, phosphatidylglycerophosphatase and protein-tyrosine phosphatase dephosphorylates PGP to form phosphatidylglycerol (PG). Last, cardiolipin synthase catalyzes the synthesis of cardiolipin by transferring a phosphatidyl group from a second CDP-diacylglycerol to PG. It requires a divalent metal cation cofactor.

Reactions among these elements
1. Dihydroxyacetone phosphate + NADH => Glycerol 3-phosphate + NAD; catalyst: Glycerol-3-phosphate dehydrogenase [NAD(+)], cytoplasmic (GPD1)
2. Decanoyl-CoA + Glycerol 3-phosphate => Coenzyme A + LysoPA(10:0/0:0); catalyst: Glycerol-3-phosphate acyltransferase (GPAM), glycerol-3-phosphate acyltransferase
3. LysoPA(10:0/0:0) + Lauroyl-CoA => Coenzyme A + PA(10:0/12:0); catalyst: 1-Acyl-sn-glycerol-3-phosphate acyltransferase epsilon

Proteins
Glycerol-3-phosphate dehydrogenase [NAD(+)], cytoplasmic (GPD1, P21695); 1-Acyl-sn-glycerol-3-phosphate acyltransferase epsilon (AGPAT5, Q9NUQ2); Phosphatidate cytidylyltransferase 2 (CDS2, O95674); CDP-diacylglycerol--glycerol-3-phosphate 3-phosphatidyltransferase, mitochondrial (PGS1, Q32NB8); Phosphatidylglycerophosphatase and protein-tyrosine phosphatase 1 (PTPMT1, Q8WUK0); Cardiolipin synthase (CRLS1, Q9UJA2); Glycerol-3-phosphate acyltransferase

Genes in the diagram
GPAM

Metabolites
CDP-DG(10:0/12:0); CDP-DG(i-14:0/a-15:0); Coenzyme A; Cytidine monophosphate; Cytidine triphosphate; Decanoyl-CoA; Dihydroxyacetone phosphate; Glycerol 3-phosphate; Hydrogen Ion; Lauroyl-CoA; LysoPA(10:0/0:0); NAD; NADH; PA(10:0/12:0); PG(16:0/16:0); PGP(10:0/12:0); Phosphate; Pyrophosphate; Water

References
PMID 16678169, PMID 21173190, PMID 22409430, PMID 16460752, PMID 24549054, PMID 7772607, PMID 14702039, PMID 17974005